One subsystem of AGORA 1.03 Bacteroides fragilis 3_1_12, a genome-scale metabolic model of Bacteroides fragilis 3_1_12: 15 reactions and 20 genes.

1. Adenosylhomocysteinase
   S-Adenosyl-L-homocysteine + Water ⇌ Adenosine + L-homocysteine  (cytosol)
   Genes: 457424.5.peg.3991

2. O-Acetyl-L-homoserine acetate-lyase
   O-Acetyl-L-homoserine + Reduced thioredoxin + thiosulfate(2-) ⇌ acetate + proton + L-homocysteine + Sulfite + Oxidized thioredoxin  (cytosol)
   Genes: 457424.5.peg.1887 or 457424.5.peg.2188 or 457424.5.peg.4515

3. cysteine synthase (Thiosulfate)
   O-Acetyl-L-serine + Reduced thioredoxin + thiosulfate(2-) ⇌ acetate + L-cysteine + proton + Sulfite + Oxidized thioredoxin  (cytosol)
   Genes: 457424.5.peg.3487 or 457424.5.peg.4553 or 457424.5.peg.682

4. Cystathionine Beta-Synthase, EC 4.2.1.22
   L-homocysteine + L-serine → L-cystathionine + Water  (cytosol)

5. Cystathionine G-Lyase, EC 4.4.1.1
   L-cystathionine + Water → 2-Oxobutanoate + L-cysteine + Ammonium  (cytosol)

6. Methionine Synthase, EC 2.1.1.13
   5-Methyltetrahydrofolate + L-homocysteine → proton + L-methionine + 5,6,7,8-Tetrahydrofolate  (cytosol)
   Genes: 457424.5.peg.3105 or 457424.5.peg.3178

7. Methionine Adenosyltransferase, EC 2.5.1.6
   ATP + Water + L-methionine → S-Adenosyl-L-methionine + hydrogenphosphate + Diphosphate  (cytosol)
   Genes: 457424.5.peg.2864

8. 5 methyltetrahydropteroyltriglutamate homocysteine S methyltransferase
   5 Methyltetrahydropteroyltri L glutamate + L-homocysteine → L-methionine + Tetrahydropteroyltri L glutamate  (cytosol)
   Genes: 457424.5.peg.1651

9. S-adenosylhomocysteine nucleosidase reversible, EC 3.2.2.9
   S-Adenosyl-L-homocysteine + Water ⇌ Adenine + S-Ribosyl-L-homocysteine  (cytosol)
   Genes: 457424.5.peg.3815

10. O-acetylhomoserine (thiol)-lyase, EC 2.5.1.49
   O-Acetyl-L-homoserine + Hydrogen sulfide → acetate + proton + L-homocysteine  (cytosol)
   Genes: 457424.5.peg.1887 or 457424.5.peg.2188 or 457424.5.peg.4515

11. homoserine O-succinyltransferase, EC 2.3.1.46
   L-homoserine + Succinyl-CoA → Coenzyme A + O-Succinyl-L-homoserine  (cytosol)
   Genes: 457424.5.peg.2321

12. O-succinylhomoserine lyase (H2S), irreversible, EC 2.5.1.-, 2.5.1.48
   Hydrogen sulfide + O-Succinyl-L-homoserine → proton + L-homocysteine + Succinate  (cytosol)
   Genes: 457424.5.peg.1887 or 457424.5.peg.2188 or 457424.5.peg.4515

13. Serine acetyltransferase (EC 2.3.1.30)
   Acetyl-CoA + L-serine → O-Acetyl-L-serine + Coenzyme A  (cytosol)
   Genes: 457424.5.peg.1725 or 457424.5.peg.2216 or 457424.5.peg.2833 or 457424.5.peg.2939 or 457424.5.peg.4155 or 457424.5.peg.681

14. cysteine synthase, EC 2.5.1.47, 2.5.1.65
   O-Acetyl-L-serine + Hydrogen sulfide → acetate + L-cysteine + proton  (cytosol)
   Genes: 457424.5.peg.3487 or 457424.5.peg.4553 or 457424.5.peg.682

15. L-Serine Ammonia-Lyase Ec:4.3.1.17
   L-serine → Ammonium + pyruvate  (cytosol)
   Genes: 457424.5.peg.2115

Genes: 457424.5.peg.3991, 457424.5.peg.3815, 457424.5.peg.1887, 457424.5.peg.2188, 457424.5.peg.4515, 457424.5.peg.3487, 457424.5.peg.4553, 457424.5.peg.682, 457424.5.peg.2321, 457424.5.peg.2864, 457424.5.peg.3105, 457424.5.peg.3178, 457424.5.peg.1651, 457424.5.peg.1725, 457424.5.peg.2216, 457424.5.peg.2833, 457424.5.peg.2939, 457424.5.peg.4155, 457424.5.peg.681, 457424.5.peg.2115

Subsystem: Methionine and cysteine metabolism